# Lysine degradation - Burkholderia pseudomallei A79A
KEGG pathway bpso00310
Organism: Burkholderia pseudomallei A79A (Prokaryotes > Bacteria > Betaproteobacteria > Burkholderia)
Genes are placed on KEGG's reference pathway by orthology. The organism may not use every step.
Class: Metabolism > Amino acid metabolism

Reactions:
- 5-Oxopentanoate <=> Glutarate. 5-Oxopentanoate + NAD+ + H2O <=> Glutarate + NADH + H+ (R02401, EC 1.2.1.20). Catalysed by succinate-semialdehyde dehydrogenase / glutarate-semialdehyde dehydrogenase: gabD (X996_2364), gabD (X996_4842).
- Glutarate => Glutaryl-CoA. Glutarate + Succinyl-CoA <=> Glutaryl-CoA + Succinate (R13035, EC 2.8.3.-). Catalysed by glutaryl-CoA transferase: X996_2735.
- Glutaryl-CoA => Crotonoyl-CoA. Glutaryl-CoA + Electron-transferring flavoprotein <=> Crotonoyl-CoA + Reduced electron-transferring flavoprotein + CO2 (R02488, EC 1.3.8.6). Catalysed by glutaryl-CoA dehydrogenase: X996_1411.
- Crotonoyl-CoA => (S)-3-Hydroxybutanoyl-CoA. (S)-3-Hydroxybutanoyl-CoA <=> Crotonoyl-CoA + H2O (R03026, EC 4.2.1.17). Catalysed by enoyl-CoA hydratase: X996_1089; 3-hydroxyacyl-CoA dehydrogenase / enoyl-CoA hydratase / 3-hydroxybutyryl-CoA epimerase: X996_614.
- (S)-3-Hydroxybutanoyl-CoA <=> Acetoacetyl-CoA. (S)-3-Hydroxybutanoyl-CoA + NAD+ <=> Acetoacetyl-CoA + NADH + H+ (R01975, EC 1.1.1.35). Catalysed by 3-hydroxyacyl-CoA dehydrogenase / enoyl-CoA hydratase / 3-hydroxybutyryl-CoA epimerase: X996_614.
- Acetoacetyl-CoA => Acetyl-CoA. 2 Acetyl-CoA <=> CoA + Acetoacetyl-CoA (R00238, EC 2.3.1.9). Catalysed by acetyl-CoA C-acetyltransferase: X996_2241, X996_2247, X996_307, X996_615.
- D-Lysine <=> 6-Amino-2-oxohexanoate (R13034). Catalysed by D-lysine oxidase: X996_3753.
- Delta1-Piperideine-2-carboxylate => L-Pipecolate. L-Pipecolate + NADP+ <=> Delta1-Piperideine-2-carboxylate + NADPH + H+ (R02203, EC 1.5.1.1, 1.5.1.21). Catalysed by delta1-piperideine-2-carboxylate reductase: X996_4788; 1-piperideine-2-carboxylate/1-pyrroline-2-carboxylate reductase [NAD(P)H]: X996_4178.
- L-2-Aminoadipate 6-semialdehyde <=> L-2-Aminoadipate (R13037). Catalysed by L-aminoadipate-semialdehyde dehydrogenase: X996_3595.
- [Dihydrolipoyllysine-residue succinyltransferase] S-glutaryldihydrolipoyllysine => Glutaryl-CoA. Glutaryl-CoA + Enzyme N6-(dihydrolipoyl)lysine <=> CoA + [Dihydrolipoyllysine-residue succinyltransferase] S-glutaryldihydrolipoyllysine (R02571, EC 2.3.1.61). Catalysed by 2-oxoglutarate dehydrogenase E2 component (dihydrolipoamide succinyltransferase): sucB (X996_2632).
- Enzyme N6-(dihydrolipoyl)lysine => Enzyme N6-(lipoyl)lysine. Enzyme N6-(dihydrolipoyl)lysine + NAD+ <=> Enzyme N6-(lipoyl)lysine + NADH + H+ (R07618, EC 1.8.1.4). Catalysed by dihydrolipoyl dehydrogenase: lpdA (X996_1868), lpdA (X996_2631), lpdA (X996_5231).
- 5-Aminopentanal => 5-Aminopentanoate. 5-Aminopentanal + NAD+ + H2O <=> 5-Aminopentanoate + NADH + H+ (R12215, EC 1.2.1.19). Catalysed by aminobutyraldehyde dehydrogenase: prr (X996_4810).
- D-Lysine <=> 6-Amino-2-oxohexanoate. D-Lysine + 2-Oxo acid <=> 6-Amino-2-oxohexanoate + D-Amino acid (R02851, EC 2.6.1.21). Catalysed by D-alanine transaminase: X996_269.
- Delta1-Piperideine-2-carboxylate => L-Pipecolate. L-Pipecolate + NAD+ <=> Delta1-Piperideine-2-carboxylate + NADH + H+ (R02201, EC 1.5.1.1). Catalysed by 1-piperideine-2-carboxylate/1-pyrroline-2-carboxylate reductase [NAD(P)H]: X996_4178.
- 4-Trimethylammoniobutanal => 4-Trimethylammoniobutanoate. 4-Trimethylammoniobutanal + NAD+ + H2O <=> 4-Trimethylammoniobutanoate + NADH + H+ (R03283, EC 1.2.1.3). Catalysed by aldehyde dehydrogenase (NAD+): X996_2257, X996_3181.
- 4-Trimethylammoniobutanoate => Carnitine. 4-Trimethylammoniobutanoate + 2-Oxoglutarate + Oxygen <=> Carnitine + Succinate + CO2 (R02397, EC 1.14.11.1). Catalysed by gamma-butyrobetaine dioxygenase: X996_4311.

Compounds on the reference map, across all species:
Acetyl-CoA; 2-Oxoglutarate; Glycine; Succinate; L-Lysine; Thiamin diphosphate; Butanoyl-CoA; Acetoacetate; 2-Oxoadipate; Acetoacetyl-CoA; L-Pipecolate; 5-Aminopentanoate; N6-(L-1,3-Dicarboxypropyl)-L-lysine; (S)-2,3,4,5-Tetrahydropyridine-2-carboxylate; Carnitine; Glutarate; Glutaryl-CoA; D-Lysine; Crotonoyl-CoA; L-2-Aminoadipate; 5-Aminopentanamide; (R)-2-Hydroxyglutarate; (3S)-3,6-Diaminohexanoate; (S)-3-Hydroxybutanoyl-CoA; 4-Trimethylammoniobutanal; 4-Trimethylammoniobutanoate; (3S,5S)-3,5-Diaminohexanoate; Procollagen 5-hydroxy-L-lysine; (3S)-3-Hydroxy-N6,N6,N6-trimethyl-L-lysine; Cadaverine; Protein lysine; N6-Acetyl-L-lysine; 5-Acetamidopentanoate; (S)-2-Hydroxyglutarate; 6-Amino-2-oxohexanoate; 5-Oxopentanoate; 5-Phosphooxy-L-lysine; (S)-5-Amino-3-oxohexanoic acid; N6,N6,N6-Trimethyl-L-lysine; D-Lysopine; L-2-Aminoadipate 6-semialdehyde; Delta1-Piperideine-2-carboxylate; 5-(D-Galactosyloxy)-L-lysine-procollagen; (2R,5S)-2,5-Diaminohexanoate; L-3-Aminobutyryl-CoA; Protein N6-methyl-L-lysine; Protein N6,N6-dimethyl-L-lysine; Protein N6,N6,N6-trimethyl-L-lysine; 6-Acetamido-2-oxohexanoate; 2-Amino-5-oxohexanoate; [Dihydrolipoyllysine-residue succinyltransferase] S-glutaryldihydrolipoyllysine; 5-Aminopentanal; Enzyme N6-(lipoyl)lysine; Enzyme N6-(dihydrolipoyl)lysine; L-Hydroxylysine; 4-Carboxy-1-hydroxybutyryl-ThPP

Related pathways:
- Citrate cycle (TCA cycle); Lysine biosynthesis; Penicillin and cephalosporin biosynthesis; Biotin metabolism
